RNA polymerase - Brucella sp. JSBI001
KEGG pathway bruc03020
Organism: Brucella sp. JSBI001 (Prokaryotes > Bacteria > Alphaproteobacteria > Brucella)
Genes are placed on KEGG's reference pathway by orthology. The organism may not use every step.
Only part of this genome's gene assignments is listed here.
Class: Genetic Information Processing > Transcription

Genes
- rpoB (LJ361_16655): DNA-directed RNA polymerase subunit beta [K03043; EC 2.7.7.6]
- rpoC (LJ361_16650): DNA-directed RNA polymerase subunit beta' [K03046; EC 2.7.7.6]
- rpoZ (LJ361_03460): DNA-directed RNA polymerase subunit omega [K03060; EC 2.7.7.6]
